De Novo Triacylglycerol Biosynthesis TG(22:0/18:3(6Z,9Z,12Z)/22:1(13Z)) (SMP0019838, PW020713)

Organism: Homo sapiens
Category: Metabolic

Summary:
A triglyceride (TG, triacylglycerol, TAG, or triacylglyceride) is an ester derived from glycerol and three fatty acids. Triglycerides are the main constituents of body fat in humans and other animals, as well as vegetable fat. They are also present in the blood to enable the bidirectional transference of adipose fat and blood glucose from the liver, and are a major component of human skin oils. (Wikipedia) De novo biosynthesis of triglycerides is also known as the phosphatidic acid pathway, and it is mainly associated with the liver and adipose tissue. All membrane-localized enzymes are coloured dark green in the image. First, dihydroxyacetone phosphate (or glycerone phosphate) from glycolysis is used by the cytosolic enzyme glycerol-3-phosphate dehydrogenase [NAD(+)] to synthesize sn-glycerol 3-phosphate. Second, the mitochondrial outer membrane enzyme glycerol-3-phosphate acyltransferase esterifies an acyl-group to the sn-1 position of sn-glycerol 3-phosphate to form 1-acyl-sn-glycerol 3-phosphate (lysophosphatidic acid or LPA). The next three steps are localized to the endoplasmic reticulum membrane. The enzyme 1-acyl-sn-glycerol-3-phosphate acyltransferase converts LPA into phosphatidic acid (1,2-diacyl-sn-glycerol 3-phosphate) by esterifying an acyl-group to the sn-2 position of the glycerol backbone. Next, magnesium-dependent phosphatidate phosphatase catalyzes the conversion of phosphatidic acid into diacylglycerol. Last, the enzyme diacylglycerol O-acyltransferase synthesizes triacylglycerol from diacylglycerol and a fatty acyl-CoA.

Proteins:
Glycerol-3-phosphate acyltransferase 1, mitochondrial (GPAM, Q9HCL2); Glycerol-3-phosphate dehydrogenase [NAD(+)], cytoplasmic (GPD1, P21695); 1-acyl-sn-glycerol-3-phosphate acyltransferase alpha (AGPAT1, Q99943); Diacylglycerol O-acyltransferase 1 (DGAT1, O75907); Phosphatidate phosphatase LPIN1 (LPIN1, Q14693)

Metabolites:
Coenzyme A; DG(22:0/18:3(6Z,9Z,12Z)/0:0); Dihydroxyacetone phosphate; Docosanoyl-CoA; Erucoyl-CoA; Glycerol 3-phosphate; Hydrogen Ion; LPA(22:0/0:0); NAD; NADH; PA(22:0/18:3(6Z,9Z,12Z)); Phosphate; TG(22:0/18:3(6Z,9Z,12Z)/22:1(13Z)); Water; gamma-Linolenoyl-CoA

Reactions:
1. NADH + Dihydroxyacetone phosphate + Hydrogen Ion => NAD + Glycerol 3-phosphate; enzyme: Glycerol-3-phosphate dehydrogenase [NAD(+)], cytoplasmic (GPD1)
2. Docosanoyl-CoA + Glycerol 3-phosphate => Coenzyme A + LPA(22:0/0:0); enzyme: Glycerol-3-phosphate acyltransferase 1, mitochondrial (GPAM)
3. gamma-Linolenoyl-CoA + LPA(22:0/0:0) => Coenzyme A + PA(22:0/18:3(6Z,9Z,12Z)); enzyme: 1-acyl-sn-glycerol-3-phosphate acyltransferase alpha (AGPAT1)
4. PA(22:0/18:3(6Z,9Z,12Z)) + Water => DG(22:0/18:3(6Z,9Z,12Z)/0:0) + Phosphate; enzyme: Phosphatidate phosphatase LPIN1 (LPIN1)
5. DG(22:0/18:3(6Z,9Z,12Z)/0:0) + Erucoyl-CoA => Coenzyme A + TG(22:0/18:3(6Z,9Z,12Z)/22:1(13Z)); enzyme: Diacylglycerol O-acyltransferase 1 (DGAT1)

Linked pathways:
Glycolysis via Dihydroxyacetone phosphate

References:
PMID 18238778, PMID 21873652, PMID 16214399, PMID 8944226, PMID 24549054, PMID 7772607, PMID 14702039, PMID 17974005